Cardiolipin Biosynthesis CL(a-13:0/i-14:0/i-15:0/a-17:0)[rac] (PW524944)

Organism: Mus musculus
Category: Metabolic
Propagated by homology from PW398333

Description:
Cardiolipin (CL) is an important component of the inner mitochondrial membrane where it constitutes about 20% of the total lipid composition. It is essential for the optimal function of numerous enzymes that are involved in mitochondrial energy metabolism (Wikipedia). Cardiolipin biosynthesis occurs mainly in the mitochondria, but there also exists an alternative synthesis route for CDP-diacylglycerol that takes place in the endoplasmic reticulum. This second route may supplement this pathway. All membrane-localized enzymes are coloured dark green in the image. First, dihydroxyacetone phosphate (or glycerone phosphate) from glycolysis is used by the cytosolic enzyme glycerol-3-phosphate dehydrogenase [NAD(+)] to synthesize sn-glycerol 3-phosphate. Second, the mitochondrial outer membrane enzyme glycerol-3-phosphate acyltransferase esterifies an acyl-group to the sn-1 position of sn-glycerol 3-phosphate to form 1-acyl-sn-glycerol 3-phosphate (lysophosphatidic acid or LPA). Third, the enzyme 1-acyl-sn-glycerol-3-phosphate acyltransferase converts LPA into phosphatidic acid (PA or 1,2-diacyl-sn-glycerol 3-phosphate) by esterifying an acyl-group to the sn-2 position of the glycerol backbone. PA is then transferred to the inner mitochondrial membrane to continue cardiolipin synthesis. Fourth, magnesium-dependent phosphatidate cytidylyltransferase catalyzes the conversion of PA into CDP-diacylglycerol. Fifth, CDP-diacylglycerol--glycerol-3-phosphate 3-phosphatidyltransferase synthesizes phosphatidylglycerophosphate (PGP). Sixth, phosphatidylglycerophosphatase and protein-tyrosine phosphatase dephosphorylates PGP to form phosphatidylglycerol (PG). Last, cardiolipin synthase catalyzes the synthesis of cardiolipin by transferring a phosphatidyl group from a second CDP-diacylglycerol to PG. It requires a divalent metal cation cofactor.

Reactions among these elements:
1. Dihydroxyacetone phosphate + NADH => Glycerol 3-phosphate + NAD; enzyme: Glycerol-3-phosphate dehydrogenase [NAD(+)], cytoplasmic (Gpd1)
2. Anteisotridecanoyl-CoA + Glycerol 3-phosphate => Coenzyme A + LysoPA(a-13:0/0:0); enzyme: Glycerol-3-phosphate acyltransferase
3. LysoPA(a-13:0/0:0) + Isotetradecanoyl-CoA => PA(a-13:0/i-14:0) + Coenzyme A; enzyme: 1-Acyl-sn-glycerol-3-phosphate acyltransferase epsilon
4. Cytidine triphosphate + PA(a-13:0/i-14:0) => Pyrophosphate + CDP-DG(a-13:0/i-14:0); enzyme: Phosphatidate cytidylyltransferase 2
5. CDP-DG(a-13:0/i-14:0) + Glycerol 3-phosphate => PGP(a-13:0/i-14:0) + Cytidine monophosphate; enzyme: CDP-diacylglycerol--glycerol-3-phosphate 3-phosphatidyltransferase, mitochondrial

Proteins:
Glycerol-3-phosphate dehydrogenase [NAD(+)], cytoplasmic (Gpd1, P13707); Glycerol-3-phosphate dehydrogenase [NAD(+)], cytoplasmic (Gpd1, Q5DTS5); 1-Acyl-sn-glycerol-3-phosphate acyltransferase epsilon (Agpat5, Q9D1E8); 1-acyl-sn-glycerol-3-phosphate acyltransferase epsilon (Agpat5, Q8CGN6); Phosphatidate cytidylyltransferase 2 (Cds2, Q99L43); Phosphatidate cytidylyltransferase 2 (Cds2, Q6NSU1); CDP-diacylglycerol--glycerol-3-phosphate 3-phosphatidyltransferase, mitochondrial (Pgs1, Q8BHF7); CDP-diacylglycerol--glycerol-3-phosphate 3-phosphatidyltransferase, mitochondrial (Pgs1, Q8R4R7); Phosphatidylglycerophosphatase and protein-tyrosine phosphatase 1 (Ptpmt1, Q66GT5); Phosphatidylglycerophosphatase and protein-tyrosine phosphatase 1 (Ptpmt1, Q9D622); Glycerol-3-phosphate acyltransferase; Cardiolipin synthase

Genes in the diagram:
Gpam, Crls1

Metabolites:
Anteisotridecanoyl-CoA; CDP-DG(a-13:0/i-14:0); CDP-DG(i-15:0/a-17:0); Coenzyme A; Cytidine monophosphate; Cytidine triphosphate; Dihydroxyacetone phosphate; Glycerol 3-phosphate; Hydrogen Ion; Isotetradecanoyl-CoA; LysoPA(a-13:0/0:0); NAD; NADH; PA(a-13:0/i-14:0); PG(16:0/16:0); PGP(a-13:0/i-14:0); Phosphate; Pyrophosphate; Water